Cardiolipin Biosynthesis CL(i-13:0/a-13:0/i-19:0/i-18:0) (SMP0055509, PW056426)

Organism: Homo sapiens
Category: Disease

Description
Cardiolipin (CL) is an important component of the inner mitochondrial membrane where it constitutes about 20% of the total lipid composition. It is essential for the optimal function of numerous enzymes that are involved in mitochondrial energy metabolism. (Wikipedia) Cardiolipin biosynthesis occurs mainly in the mitochondria, but there also exists an alternative synthesis route for CDP-diacylglycerol that takes place in the endoplasmic reticulum. This second route may supplement this pathway. All membrane-localized enzymes are coloured dark green in the image. First, dihydroxyacetone phosphate (or glycerone phosphate) from glycolysis is used by the cytosolic enzyme glycerol-3-phosphate dehydrogenase [NAD(+)] to synthesize sn-glycerol 3-phosphate. Second, the mitochondrial outer membrane enzyme glycerol-3-phosphate acyltransferase esterifies an acyl-group to the sn-1 position of sn-glycerol 3-phosphate to form 1-acyl-sn-glycerol 3-phosphate (lysophosphatidic acid or LPA). Third, the enzyme 1-acyl-sn-glycerol-3-phosphate acyltransferase converts LPA into phosphatidic acid (PA or 1,2-diacyl-sn-glycerol 3-phosphate) by esterifying an acyl-group to the sn-2 position of the glycerol backbone. PA is then transferred to the inner mitochondrial membrane to continue cardiolipin synthesis. Fourth, magnesium-dependent phosphatidate cytidylyltransferase catalyzes the conversion of PA into CDP-diacylglycerol. Fifth, CDP-diacylglycerol--glycerol-3-phosphate 3-phosphatidyltransferase synthesizes phosphatidylglycerophosphate (PGP). Sixth, phosphatidylglycerophosphatase and protein-tyrosine phosphatase dephosphorylates PGP to form phosphatidylglycerol (PG). Last, cardiolipin synthase catalyzes the synthesis of cardiolipin by transferring a phosphatidyl group from a second CDP-diacylglycerol to PG. It requires a divalent metal cation cofactor. Newly synthesized cardiolipins undergo remodeling, a process carried out by the enzyme tafazzin. A mutated tafazzin gene disrupts this post-synthetic remodeling and causes Barth syndrome (BTHS), an X-linked human disease (PMID: 16973164). BTHS patients seem to lack acyl specificity and consequently, many potential cardiolipin species can exist (PMID: 16226238).

Proteins
Phosphatidate cytidylyltransferase 2 (CDS2, O95674); Cardiolipin synthase (CRLS1, Q9UJA2); CDP-diacylglycerol--glycerol-3-phosphate 3-phosphatidyltransferase, mitochondrial (PGS1, Q32NB8); Glycerol-3-phosphate acyltransferase 1, mitochondrial (GPAM, Q9HCL2); Glycerol-3-phosphate dehydrogenase [NAD(+)], cytoplasmic (GPD1, P21695); Phosphatidylglycerophosphatase and protein-tyrosine phosphatase 1 (PTPMT1, Q8WUK0); 1-acyl-sn-glycerol-3-phosphate acyltransferase epsilon (AGPAT5, Q9NUQ2)

Metabolites
Anteisotridecanoyl-CoA; CDP-DG(i-13:0/a-13:0); CDP-DG(i-19:0/i-18:0); CL(i-13:0/a-13:0/i-19:0/i-18:0); Coenzyme A; Cytidine monophosphate; Cytidine triphosphate; Dihydroxyacetone phosphate; Glycerol 3-phosphate; Hydrogen Ion; Isotridecanoyl-CoA; LPA(i-13:0/0:0); NAD; NADH; PA(i-13:0/a-13:0); PG(i-13:0/a-13:0); PGP(i-13:0/a-13:0); Phosphate; Pyrophosphate; Water

Steps
1. NADH + Dihydroxyacetone phosphate + Hydrogen Ion => NAD + Glycerol 3-phosphate; catalyst: Glycerol-3-phosphate dehydrogenase [NAD(+)], cytoplasmic (GPD1)
2. Isotridecanoyl-CoA + Glycerol 3-phosphate => Coenzyme A + LPA(i-13:0/0:0); catalyst: Glycerol-3-phosphate acyltransferase 1, mitochondrial (GPAM)
3. Anteisotridecanoyl-CoA + LPA(i-13:0/0:0) => Coenzyme A + PA(i-13:0/a-13:0); catalyst: 1-acyl-sn-glycerol-3-phosphate acyltransferase epsilon (AGPAT5)
4. Cytidine triphosphate + PA(i-13:0/a-13:0) => CDP-DG(i-13:0/a-13:0) + Pyrophosphate; catalyst: Phosphatidate cytidylyltransferase 2 (CDS2); EC 2.7.7.41
5. CDP-DG(i-13:0/a-13:0) + Glycerol 3-phosphate => Cytidine monophosphate + PGP(i-13:0/a-13:0); catalyst: CDP-diacylglycerol--glycerol-3-phosphate 3-phosphatidyltransferase, mitochondrial (PGS1); EC 2.7.8.5
6. PGP(i-13:0/a-13:0) + Water => PG(i-13:0/a-13:0) + Phosphate; catalyst: Phosphatidylglycerophosphatase and protein-tyrosine phosphatase 1 (PTPMT1)
7. CDP-DG(i-19:0/i-18:0) + PG(i-13:0/a-13:0) => Cytidine monophosphate + CL(i-13:0/a-13:0/i-19:0/i-18:0); catalyst: Cardiolipin synthase (CRLS1)

Linked pathways
Glycolysis via Dihydroxyacetone phosphate

References
PMID 16678169, PMID 21173190, PMID 22409430, PMID 18238778, PMID 16460752, PMID 24549054, PMID 7772607, PMID 14702039, PMID 17974005